# Metabolic pathways - Galendromus occidentalis (western predatory mite) (part 4 of 8)
KEGG pathway goe01100
Organism: Galendromus occidentalis (western predatory mite) (Eukaryotes > Animals > other Arthropods > Chelicerates)
Derived from the reference map by orthology, which does not show that the pathway is active here.

[Malonate semialdehyde pathway, propanoyl-CoA => acetyl-CoA (module M00013, partly present)]
(5) 3-Oxopropanoate <=> Acetyl-CoA. 3-Oxopropanoate + CoA + NAD+ <=> Acetyl-CoA + CO2 + NADH + H+ (R00705, EC 1.2.1.18, 1.2.1.27). Catalysed by malonate-semialdehyde dehydrogenase (acetylating) / methylmalonate-semialdehyde dehydrogenase: 100897936. Alternatively: 3-Oxopropanoate + CoA + NADP+ <=> Acetyl-CoA + CO2 + NADPH + H+ (R00706, EC 1.2.1.18). Catalysed by malonate-semialdehyde dehydrogenase (acetylating) / methylmalonate-semialdehyde dehydrogenase: 100897936.

[Glucuronate pathway (uronate pathway) (module M00014, partly present)]
(1) UDP-glucose <=> UDP-glucuronate. UDP-glucose + H2O + 2 NAD+ <=> UDP-glucuronate + 2 NADH + 2 H+ (R00286, EC 1.1.1.22). Catalysed by UDPglucose 6-dehydrogenase: sgl (100899682).
(2) UDP-glucuronate <=> beta-D-Glucuronoside. Reaction R01383. No gene is listed for this step.
(3) beta-D-Glucuronoside <=> D-Glucuronate. H2O + beta-D-Glucuronoside <=> D-Glucuronate + Alcohol (R01478, EC 3.2.1.31). Catalysed by beta-glucuronidase: 100898398.
(4) D-Glucuronate <=> L-Gulonate. Reaction R01481. No gene is listed for this step.
(5) L-Gulonate <=> 3-Dehydro-L-gulonate. L-Gulonate + NAD+ <=> 3-Dehydro-L-gulonate + NADH + H+ (R02640, EC 1.1.1.45). Catalysed by L-gulonate 3-dehydrogenase: Had1 (100909288).
(6) 3-Dehydro-L-gulonate <=> L-Xylulose. Reaction R01905. No gene is listed for this step.
(7) L-Xylulose <=> Xylitol. Xylitol + NADP+ <=> L-Xylulose + NADPH + H+ (R01904, EC 1.1.1.10). Catalysed by L-xylulose reductase: 108864351.
(8) Xylitol <=> D-Xylulose. Xylitol + NAD+ <=> D-Xylulose + NADH + H+ (R01896, EC 1.1.1.14). Catalysed by L-iditol 2-dehydrogenase: 100900361, 100900706.
(9) D-Xylulose <=> D-Xylulose 5-phosphate. ATP + D-Xylulose <=> ADP + D-Xylulose 5-phosphate (R01639, EC 2.7.1.17). Catalysed by xylulokinase: 100897353.

[beta-Oxidation, peroxisome, tri/dihydroxycholestanoyl-CoA => choloyl/chenodeoxycholoyl-CoA (module M00862, partly present)]
(1) (25S)-3alpha,7alpha,12alpha-Trihydroxy-5beta-cholestan-26-oyl-CoA <=> (24E)-3alpha,7alpha,12alpha-Trihydroxy-5beta-cholest-24-enoyl-CoA. Reaction R08735. No gene is listed for this step.
(2) (24E)-3alpha,7alpha,12alpha-Trihydroxy-5beta-cholest-24-enoyl-CoA <=> (24R,25R)-3alpha,7alpha,12alpha,24-Tetrahydroxy-5beta-cholestanoyl-CoA. (24R,25R)-3alpha,7alpha,12alpha,24-Tetrahydroxy-5beta-cholestanoyl-CoA <=> (24E)-3alpha,7alpha,12alpha-Trihydroxy-5beta-cholest-24-enoyl-CoA + H2O (R04813, EC 4.2.1.107). Catalysed by (3R)-3-hydroxyacyl-CoA dehydrogenase / 3a,7a,12a-trihydroxy-5b-cholest-24-enoyl-CoA hydratase / enoyl-CoA hydratase 2: Mfe2.
(3) (24R,25R)-3alpha,7alpha,12alpha,24-Tetrahydroxy-5beta-cholestanoyl-CoA <=> 3alpha,7alpha,12alpha-Trihydroxy-5beta-24-oxocholestanoyl-CoA. (24R,25R)-3alpha,7alpha,12alpha,24-Tetrahydroxy-5beta-cholestanoyl-CoA + NAD+ <=> 3alpha,7alpha,12alpha-Trihydroxy-5beta-24-oxocholestanoyl-CoA + NADH + H+ (R04812, EC 1.1.1.-). Catalysed by (3R)-3-hydroxyacyl-CoA dehydrogenase / 3a,7a,12a-trihydroxy-5b-cholest-24-enoyl-CoA hydratase / enoyl-CoA hydratase 2: Mfe2.
(4) 3alpha,7alpha,12alpha-Trihydroxy-5beta-24-oxocholestanoyl-CoA <=> Choloyl-CoA. Propanoyl-CoA + Choloyl-CoA <=> CoA + 3alpha,7alpha,12alpha-Trihydroxy-5beta-24-oxocholestanoyl-CoA (R03719, EC 2.3.1.176). Catalysed by sterol carrier protein 2: 100906287.
(5) New starting compound: (25S)-3alpha,7alpha-Dihydroxy-5beta-cholestanoyl-CoA <=> (24E)-3alpha,7alpha-Dihydroxy-5beta-cholest-24-enoyl-CoA. Reaction R08740. No gene is listed for this step.
(6) (24E)-3alpha,7alpha-Dihydroxy-5beta-cholest-24-enoyl-CoA <=> (24R,25R)-3alpha,7alpha,24-Trihydroxy-5beta-cholestanoyl-CoA. (24E)-3alpha,7alpha-Dihydroxy-5beta-cholest-24-enoyl-CoA + H2O <=> (24R,25R)-3alpha,7alpha,24-Trihydroxy-5beta-cholestanoyl-CoA (R04809, EC 4.2.1.107). Catalysed by (3R)-3-hydroxyacyl-CoA dehydrogenase / 3a,7a,12a-trihydroxy-5b-cholest-24-enoyl-CoA hydratase / enoyl-CoA hydratase 2: Mfe2.
(7) (24R,25R)-3alpha,7alpha,24-Trihydroxy-5beta-cholestanoyl-CoA <=> 3alpha,7alpha-Dihydroxy-5beta-24-oxocholestanoyl-CoA. (24R,25R)-3alpha,7alpha,24-Trihydroxy-5beta-cholestanoyl-CoA + NAD+ <=> 3alpha,7alpha-Dihydroxy-5beta-24-oxocholestanoyl-CoA + NADH + H+ (R04810, EC 1.1.1.-). Catalysed by (3R)-3-hydroxyacyl-CoA dehydrogenase / 3a,7a,12a-trihydroxy-5b-cholest-24-enoyl-CoA hydratase / enoyl-CoA hydratase 2: Mfe2.
(8) 3alpha,7alpha-Dihydroxy-5beta-24-oxocholestanoyl-CoA <=> Chenodeoxycholoyl-CoA. Propanoyl-CoA + Chenodeoxycholoyl-CoA <=> CoA + 3alpha,7alpha-Dihydroxy-5beta-24-oxocholestanoyl-CoA (R04811, EC 2.3.1.176). Catalysed by sterol carrier protein 2: 100906287.

[Heme biosynthesis, bacteria, glutamyl-tRNA => coproporphyrin III => heme (module M00926, partly present)]
(1) L-Glutamyl-tRNA(Glu) <=> (S)-4-Amino-5-oxopentanoate. Reaction R04109. No gene is listed for this step.
(2) (S)-4-Amino-5-oxopentanoate <=> 5-Aminolevulinate. Reaction R02272. No gene is listed for this step.
(3) 5-Aminolevulinate <=> Porphobilinogen. Reaction R00036 (Pbgs), as in step 2 of module M00868.
(4) Porphobilinogen <=> Hydroxymethylbilane. Reaction R00084 (Hmbs), as in step 3 of module M00868.
(5) Hydroxymethylbilane <=> Uroporphyrinogen III. Reaction R03165 (100898018), as in step 4 of module M00868.
(6) Uroporphyrinogen III <=> Coproporphyrinogen III. Reaction R03197 (Urod), as in step 5 of module M00868.
(7) Coproporphyrinogen III <=> Coproporphyrin III. Coproporphyrinogen III + 3 Oxygen <=> Coproporphyrin III + 3 Hydrogen peroxide (R04178, EC 1.3.3.15). Catalysed by protoporphyrinogen/coproporphyrinogen III oxidase: Ppox.
(8) Coproporphyrin III <=> Fe-coproporphyrin III. Fe-coproporphyrin III + 2 H+ <=> Coproporphyrin III + Fe2+ (R11329, EC 4.99.1.9). Catalysed by protoporphyrin/coproporphyrin ferrochelatase: FeCH.
(9) Fe-coproporphyrin III <=> Heme. Reaction R11522. No gene is listed for this step.

[NAD biosynthesis, aspartate => quinolinate => NAD (module M00115, partly present)]
(1) L-Aspartate <=> Iminoaspartate. L-Aspartate + NAD+ <=> Iminoaspartate + NADH + H+ (R07410, EC 1.4.1.21). Catalysed by aspartate dehydrogenase: 100900020. Alternatively: L-Aspartate + NADP+ <=> Iminoaspartate + NADPH + H+ (R07407, EC 1.4.1.21). Catalysed by aspartate dehydrogenase: 100900020.
(2) Iminoaspartate <=> Quinolinate. Reaction R04292. No gene is listed for this step.
(3) Quinolinate <=> Nicotinate D-ribonucleotide. Reaction R03348 (100898350), as in step 7 of module M00912.
(4) Nicotinate D-ribonucleotide <=> Deamino-NAD+. Reaction R03005 (Nmnat), as in step 8 of module M00912.
(5) Deamino-NAD+ <=> NAD+. Reaction R00257 (Nadsyn), as in step 9 of module M00912.

[Adenine ribonucleotide degradation, AMP => Urate (module M00958, partly present)]
(1) AMP <=> IMP. AMP + H2O <=> IMP + Ammonia (R00181, EC 3.5.4.6). Catalysed by AMP deaminase: AMPdeam (100908211).
(2) IMP <=> Inosine. IMP + H2O <=> Inosine + Orthophosphate (R01126, EC 3.1.3.5). Catalysed by 5'-nucleotidase: Nt5b (100901071), 100901116; 5'-nucleotidase: 100907910.
(3) From the substrate of step 1: AMP <=> Adenosine. AMP + H2O <=> Adenosine + Orthophosphate (R00183, EC 3.1.3.5). Catalysed by 5'-nucleotidase: Nt5b, 100901116; 5'-nucleotidase: 100907910.
(4) Adenosine <=> Inosine. Adenosine + H2O <=> Inosine + Ammonia (R01560, EC 3.5.4.4). Catalysed by adenosine deaminase: 108864016.
(5) Inosine <=> Hypoxanthine. Inosine + Orthophosphate <=> Hypoxanthine + alpha-D-Ribose 1-phosphate (R01863, EC 2.4.2.1). Catalysed by purine-nucleoside phosphorylase: 100902977.
(6) Hypoxanthine <=> Xanthine. Reaction R01768 or R01769. No gene is listed for this step.
(7) Xanthine <=> Urate. Reaction R02103 or R02107. No gene is listed for this step.

[Inositol phosphate metabolism, PI=> PIP2 => Ins(1,4,5)P3 => Ins(1,3,4,5)P4 (module M00130, partly present)]
(1) 1-Phosphatidyl-D-myo-inositol <=> 1-Phosphatidyl-1D-myo-inositol 4-phosphate. ATP + 1-Phosphatidyl-D-myo-inositol <=> ADP + 1-Phosphatidyl-1D-myo-inositol 4-phosphate (R03361, EC 2.7.1.67). Catalysed by phosphatidylinositol 4-kinase A: Pi4KIIIalpha (100898991); phosphatidylinositol 4-kinase type 2: Pi4KIIalpha (100904180); phosphatidylinositol 4-kinase B: fwd (100901522).
(2) 1-Phosphatidyl-1D-myo-inositol 4-phosphate <=> 1-Phosphatidyl-D-myo-inositol 4,5-bisphosphate. ATP + 1-Phosphatidyl-1D-myo-inositol 4-phosphate <=> ADP + 1-Phosphatidyl-D-myo-inositol 4,5-bisphosphate (R03469, EC 2.7.1.68). Catalysed by 1-phosphatidylinositol-4-phosphate 5-kinase: 100899240.
(3) 1-Phosphatidyl-D-myo-inositol 4,5-bisphosphate <=> D-myo-Inositol 1,4,5-trisphosphate. 1-Phosphatidyl-D-myo-inositol 4,5-bisphosphate + H2O <=> D-myo-Inositol 1,4,5-trisphosphate + 1,2-Diacyl-sn-glycerol (R03435, EC 3.1.4.11). Catalysed by phosphatidylinositol phospholipase C, gamma-1: sl (100903411); phosphatidylinositol phospholipase C, delta: 100899220, 100899362; phosphatidylinositol phospholipase C, beta: Plc21C (100901017), norpA (100904349).
(4) D-myo-Inositol 1,4,5-trisphosphate <=> 1D-myo-Inositol 1,3,4,5-tetrakisphosphate. Reaction R03433. No gene is listed for this step.

[Inositol phosphate metabolism, Ins(1,3,4,5)P4 => Ins(1,3,4)P3 => myo-inositol (module M00131, partly present)]
(1) 1D-myo-Inositol 1,3,4,5-tetrakisphosphate <=> 1D-myo-Inositol 1,3,4-trisphosphate. 1D-myo-Inositol 1,3,4,5-tetrakisphosphate + H2O <=> 1D-myo-Inositol 1,3,4-trisphosphate + Orthophosphate (R03430, EC 3.1.3.56). Catalysed by inositol polyphosphate 5-phosphatase INPP5A: 5PtaseI (100898065); inositol polyphosphate 5-phosphatase INPP5J/K: 100903674.
(2) 1D-myo-Inositol 1,3,4-trisphosphate <=> D-myo-Inositol 3,4-bisphosphate. 1D-myo-Inositol 1,3,4-trisphosphate + H2O <=> D-myo-Inositol 3,4-bisphosphate + Orthophosphate (R03427, EC 3.1.3.57). Catalysed by inositol polyphosphate 1-phosphatase: Ipp (100897834).
(3) D-myo-Inositol 3,4-bisphosphate <=> 1D-myo-Inositol 3-phosphate. Reaction R04372. No gene is listed for this step.
(4) 1D-myo-Inositol 3-phosphate <=> myo-Inositol. 1D-myo-Inositol 3-phosphate + H2O <=> myo-Inositol + Orthophosphate (R01187, EC 3.1.3.25). Catalysed by myo-inositol-1(or 4)-monophosphatase: 100904903.

[Galactose degradation, Leloir pathway, galactose => alpha-D-glucose-1P (module M00632, partly present)]
(1) D-Galactose <=> alpha-D-Galactose (R10619, EC 5.1.3.3). Catalysed by aldose 1-epimerase: 100897723.
(2) alpha-D-Galactose <=> alpha-D-Galactose 1-phosphate. Reaction R01092. No gene is listed for this step.
(3) alpha-D-Galactose 1-phosphate + UDP-glucose <=> UDP-alpha-D-galactose + D-Glucose 1-phosphate. UDP-glucose + alpha-D-Galactose 1-phosphate <=> D-Glucose 1-phosphate + UDP-alpha-D-galactose (R00955, EC 2.7.7.12). Catalysed by UDPglucose--hexose-1-phosphate uridylyltransferase: Galt (100900426).
(4) UDP-alpha-D-galactose <=> UDP-glucose. UDP-glucose <=> UDP-alpha-D-galactose (R00291, EC 5.1.3.2). Catalysed by UDP-glucose 4-epimerase: 100899696, 100900780.

[Keratan sulfate degradation (module M00079, partly present)]
(1) Keratan sulfate <=> (Gal)2 (GlcNAc)2 (S)3. Reaction R07805. No gene is listed for this step.
(2) (Gal)2 (GlcNAc)2 (S)3 <=> (Gal)2 (GlcNAc)2 (S)2. Reaction R07806. No gene is listed for this step.
(3) (Gal)2 (GlcNAc)2 (S)2 <=> (Gal)1 (GlcNAc)2 (S)2. G01977 + H2O <=> G13073 + D-Galactose (R07807, EC 3.2.1.23). Catalysed by beta-galactosidase: 108864850.
(4) (Gal)1 (GlcNAc)2 (S)2 <=> (Gal)1 (GlcNAc)2 (S)1. Reaction R07808. No gene is listed for this step.
(5) (Gal)1 (GlcNAc)2 (S)1 <=> (Gal)1 (GlcNAc)1 (S)1. G13074 + H2O <=> G01391 + N-Acetyl-D-glucosamine (R07809, EC 3.2.1.52). Catalysed by hexosaminidase: 100897459, 100897999, 100907307.
Alternative to steps 4-5: (Gal)1 (GlcNAc)2 (S)2 <=> (Gal)1 (GlcNAc)1 (S)1. G13073 + H2O <=> G01391 + N-Acetyl-D-glucosamine 6-sulfate (R07810, EC 3.2.1.52). Catalysed by hexosaminidase: 100897459, 100897999, 100907307.

[Triacylglycerol biosynthesis (module M00089, partly present)]
(1) sn-Glycerol 3-phosphate <=> 1-Acyl-sn-glycerol 3-phosphate. sn-Glycerol 3-phosphate + Acyl-CoA <=> 1-Acyl-sn-glycerol 3-phosphate + CoA (R00851, EC 2.3.1.15). Catalysed by glycerol-3-phosphate O-acyltransferase 1/2: 100904689; glycerol-3-phosphate O-acyltransferase 3/4: Gpat4 (100907403).
(2) 1-Acyl-sn-glycerol 3-phosphate <=> Phosphatidate. Phosphatidate + CoA <=> 1-Acyl-sn-glycerol 3-phosphate + Acyl-CoA (R02241, EC 2.3.1.51). Catalysed by lysophosphatidate acyltransferase: 100906142; lysophospholipid acyltransferase 1/2: 100902235, 108864292; lysophosphatidic acid acyltransferase / lysophosphatidylinositol acyltransferase: 100901044; lysophosphatidiate acyltransferase: 100901055, 100905956.
(3) Phosphatidate <=> 1,2-Diacyl-sn-glycerol. Phosphatidate + H2O <=> 1,2-Diacyl-sn-glycerol + Orthophosphate (R02239, EC 3.1.3.4). Catalysed by phospholipid phosphatase: 100905539, 100908337; phosphatidate phosphatase LPIN: 100901315, Lpin (100907432).
(4) 1,2-Diacyl-sn-glycerol <=> Triacylglycerol. Reaction R02251. No gene is listed for this step.

[Glycogen biosynthesis, glucose-1P => glycogen/starch (module M00854, partly present)]
(1) D-Glucose 1-phosphate <=> UDP-glucose. Reaction R00289 (100905113, 100907163), as in step 3 of module M00549.
(2) UDP-glucose <=> Amylose. UDP-glucose + Amylose <=> UDP + Amylose (R00292, EC 2.4.1.11). Catalysed by glycogen synthase: 100897320, GlyS (100903056).
(3) From the substrate of step 1: D-Glucose 1-phosphate <=> ADP-glucose. Reaction R00948. No gene is listed for this step.
(4) ADP-glucose <=> Amylose. Reaction R02421. No gene is listed for this step.
(5) Amylose <=> Starch (R02110, EC 2.4.1.18). Catalysed by 1,4-alpha-glucan branching enzyme: AGBE (100899581).

[C19-Steroid hormone biosynthesis, pregnenolone => testosterone => dihydrotestosterone (module M00976, partly present)]
(1) Pregnenolone <=> 17alpha-Hydroxypregnenolone. Reaction R03783. No gene is listed for this step.
(2) 17alpha-Hydroxypregnenolone <=> Dehydroepiandrosterone. Reaction R08517. No gene is listed for this step.
(3) Dehydroepiandrosterone <=> Androstenedione. Dehydroepiandrosterone + NAD+ <=> Androstenedione + NADH + H+ (R01837, EC 1.1.1.145, 5.3.3.1). Catalysed by 3beta-hydroxy-Delta5-steroid dehydrogenase / steroid Delta-isomerase: 100898467.
(4) Androstenedione <=> Testosterone. Testosterone + NAD+ <=> Androstenedione + NADH + H+ (R01836, EC 1.1.1.239). Catalysed by 17beta-estradiol 17-dehydrogenase / all-trans-retinol dehydrogenase (NAD+) / 3alpha(17beta)-hydroxysteroid dehydrogenase (NAD+): 100904473; 17beta-estradiol 17-dehydrogenase / 3alpha(17beta)-hydroxysteroid dehydrogenase (NAD+) / 3-oxoacyl-[acyl-carrier protein] reductase alpha subunit: 100903726.
(5) Testosterone <=> Dihydrotestosterone. Dihydrotestosterone + NADP+ <=> Testosterone + NADPH + H+ (R02497, EC 1.3.1.22). Catalysed by 3-oxo-5-alpha-steroid 4-dehydrogenase 3 / polyprenol reductase: 100901672.

[Glycosaminoglycan biosynthesis, chondroitin sulfate backbone (module M00058, partly present)]
(1) (Gal)2 (GlcA)1 (Xyl)1 (Ser)1 <=> (Gal)2 (GalNAc)1 (GlcA)1 (Xyl)1 (Ser)1. Reaction R05929. No gene is listed for this step.
(2) (Gal)2 (GalNAc)1 (GlcA)1 (Xyl)1 (Ser)1 <=> (Gal)2 (GalNAc)1 (GlcA)2 (Xyl)1 (Ser)1. UDP-D-glucuronate + G00158 <=> UDP + G00159 (R05931, EC 2.4.1.226). Catalysed by chondroitin polymerizing factor: Chpf (100903167); chondroitin sulfate synthase: 100901996.
(3) (Gal)2 (GalNAc)1 (GlcA)2 (Xyl)1 (Ser)1 <=> (Gal)2 (GalNAc)2 (GlcA)2 (Xyl)1 (Ser)1. UDP-N-acetyl-D-galactosamine + G00159 <=> UDP + G00160 (R05932, EC 2.4.1.175). Catalysed by chondroitin polymerizing factor: Chpf; chondroitin sulfate synthase: 100901996.

[Catecholamine biosynthesis, tyrosine => dopamine => noradrenaline => adrenaline (module M00042, partly present)]
(1) L-Tyrosine <=> 3,4-Dihydroxy-L-phenylalanine. Tetrahydrobiopterin + L-Tyrosine + Oxygen <=> 3,4-Dihydroxy-L-phenylalanine + Dihydrobiopterin + H2O (R01815, EC 1.14.16.2). Catalysed by tyrosine 3-monooxygenase: ple (100902361).
(2) 3,4-Dihydroxy-L-phenylalanine <=> Dopamine. Reaction R02080. No gene is listed for this step.
(3) Dopamine <=> L-Noradrenaline. Dopamine + 2 Ascorbate + Oxygen <=> L-Noradrenaline + 2 Monodehydroascorbate + H2O (R02535, EC 1.14.17.1). Catalysed by dopamine beta-monooxygenase: 100900452.
(4) L-Noradrenaline <=> L-Adrenaline. Reaction R02533. No gene is listed for this step.

[Propanoyl-CoA metabolism, propanoyl-CoA => succinyl-CoA (module M00741, partly present)]
(1) Propanoyl-CoA <=> (S)-Methylmalonyl-CoA. ATP + Propanoyl-CoA + HCO3- <=> ADP + Orthophosphate + (S)-Methylmalonyl-CoA (R01859, EC 6.4.1.3). Catalysed by propionyl-CoA carboxylase alpha subunit: 100904084; propionyl-CoA carboxylase beta subunit: 100898601.
(2) (S)-Methylmalonyl-CoA <=> (R)-Methylmalonyl-CoA. (R)-Methylmalonyl-CoA <=> (S)-Methylmalonyl-CoA (R02765, EC 5.1.99.1). Catalysed by methylmalonyl-CoA/ethylmalonyl-CoA epimerase: 100898696.
(3) (R)-Methylmalonyl-CoA <=> Succinyl-CoA. Reaction R00833. No gene is listed for this step.

[Sulfoglycolipids biosynthesis, ceramide/1-alkyl-2-acylglycerol => sulfatide/seminolipid (module M00067, partly present)]
(1) N-Acylsphingosine <=> Galactosylceramide. Reaction R01500. No gene is listed for this step.
(2) Galactosylceramide <=> Sulfatide. 3'-Phosphoadenylyl sulfate + Galactosylceramide <=> Adenosine 3',5'-bisphosphate + Sulfatide (R04017, EC 2.8.2.11). Catalysed by galactosylceramide sulfotransferase: 100899381, 100902778.
(3) New starting compound: 1-Alkyl-2-acylglycerol <=> Galactosyl-1-alkyl-2-acylglycerol. Reaction R10804. No gene is listed for this step.
(4) Galactosyl-1-alkyl-2-acylglycerol <=> Seminolipid. 3'-Phosphoadenylyl sulfate + Galactosyl-1-alkyl-2-acylglycerol <=> Adenosine 3',5'-bisphosphate + Seminolipid (R10805, EC 2.8.2.11). Catalysed by galactosylceramide sulfotransferase: 100899381, 100902778.

[Phosphatidylethanolamine (PE) biosynthesis, PA => PS => PE (module M00093, partly present)]
(1) Phosphatidate <=> CDP-diacylglycerol. CTP + Phosphatidate <=> Diphosphate + CDP-diacylglycerol (R01799, EC 2.7.7.41). Catalysed by phosphatidate cytidylyltransferase: Cds (100904942).
(2) CDP-diacylglycerol <=> Phosphatidylserine. Reaction R01800. No gene is listed for this step.
(3) Phosphatidylserine <=> Phosphatidylethanolamine. Phosphatidylserine <=> Phosphatidylethanolamine + CO2 (R02055, EC 4.1.1.65). Catalysed by phosphatidylserine decarboxylase: Pisd (100898459).

[Guanine ribonucleotide degradation, GMP => Urate (module M00959, partly present)]
(1) GMP <=> Guanosine. GMP + H2O <=> Guanosine + Orthophosphate (R01227, EC 3.1.3.5). Catalysed by 5'-nucleotidase: Nt5b, 100901116; 5'-nucleotidase: 100907910.
(2) Guanosine <=> Guanine. Guanosine + Orthophosphate <=> Guanine + alpha-D-Ribose 1-phosphate (R02147, EC 2.4.2.1). Catalysed by purine-nucleoside phosphorylase: 100902977.
(3) Guanine <=> Xanthine. Reaction R01676. No gene is listed for this step.
(4) Xanthine <=> Urate. Reaction R02103 or R02107. No gene is listed for this step.

[Further reactions]
(25R)-3alpha,7alpha,12alpha-Trihydroxy-5beta-cholestan-26-oyl-CoA <=> (25S)-3alpha,7alpha,12alpha-Trihydroxy-5beta-cholestan-26-oyl-CoA (R08734, EC 5.1.99.4). Catalysed by alpha-methylacyl-CoA racemase: Amacr (100906392).
(25R)-3alpha,7alpha-Dihydroxy-5beta-cholestanoyl-CoA <=> (25S)-3alpha,7alpha-Dihydroxy-5beta-cholestanoyl-CoA (R08739, EC 5.1.99.4). Catalysed by alpha-methylacyl-CoA racemase: Amacr.
Delta7-Avenasterol <=> 5-Dehydroavenasterol. Delta7-Avenasterol + 2 Ferrocytochrome b5 + Oxygen + 2 H+ <=> 5-Dehydroavenasterol + 2 Ferricytochrome b5 + 2 H2O (R07486, EC 1.14.19.20). Catalysed by Delta7-sterol 5-desaturase: 100898727.
5-Dehydroavenasterol <=> Isofucosterol (R07487, EC 1.3.1.21). Catalysed by 7-dehydrocholesterol reductase: 100897352, 100906078.
Episterol <=> 5-Dehydroepisterol. Episterol + 2 Ferrocytochrome b5 + Oxygen + 2 H+ <=> 5-Dehydroepisterol + 2 Ferricytochrome b5 + 2 H2O (R07491, EC 1.14.19.20). Catalysed by Delta7-sterol 5-desaturase: 100898727.
5-Dehydroepisterol <=> 24-Methylenecholesterol (R07492, EC 1.3.1.21). Catalysed by 7-dehydrocholesterol reductase: 100897352, 100906078.
(3S)-Citramalyl-CoA <=> Acetyl-CoA + Pyruvate (R00237, EC 4.1.3.25). Catalysed by (S)-citramalyl-CoA lyase: 100897713.
4,4-Dimethyl-5alpha-cholesta-8,14,24-trien-3beta-ol <=> 14-Demethyllanosterol. 14-Demethyllanosterol + NADP+ <=> 4,4-Dimethyl-5alpha-cholesta-8,14,24-trien-3beta-ol + NADPH + H+ (R05639, EC 1.3.1.70). Catalysed by Delta14-sterol reductase (lamin-B receptor): 100899043.
Lathosterol <=> 7-Dehydrocholesterol. Lathosterol + 2 Ferrocytochrome b5 + Oxygen + 2 H+ <=> 7-Dehydrocholesterol + 2 Ferricytochrome b5 + 2 H2O (R07215, EC 1.14.19.20). Catalysed by Delta7-sterol 5-desaturase: 100898727.
7-Dehydrocholesterol <=> Cholesterol. Cholesterol + NAD+ <=> 7-Dehydrocholesterol + NADH + H+ (R01451, EC 1.3.1.21). Catalysed by 7-dehydrocholesterol reductase: 100897352, 100906078.
7-Dehydrocholesterol <=> Cholesterol. Cholesterol + NADP+ <=> 7-Dehydrocholesterol + NADPH + H+ (R01456, EC 1.3.1.21). Catalysed by 7-dehydrocholesterol reductase: 100897352, 100906078.
OPC8-CoA <=> trans-2-Enoyl-OPC8-CoA. OPC8-CoA + FAD <=> trans-2-Enoyl-OPC8-CoA + FADH2 (R07888, EC 1.3.3.6). Catalysed by acyl-CoA oxidase: 100899676, 100903631.
OPC6-CoA <=> trans-2-Enoyl-OPC6-CoA. OPC6-CoA + FAD <=> trans-2-Enoyl-OPC6-CoA + FADH2 (R07892, EC 1.3.3.6). Catalysed by acyl-CoA oxidase: 100899676, 100903631.
OPC4-CoA <=> trans-2-Enoyl-OPC4-CoA. OPC4-CoA + FAD <=> trans-2-Enoyl-OPC4-CoA + FADH2 (R07896, EC 1.3.3.6). Catalysed by acyl-CoA oxidase: 100899676, 100903631.
4-Coumarate <=> p-Coumaroyl-CoA. ATP + 4-Coumarate + CoA <=> AMP + Diphosphate + p-Coumaroyl-CoA (R01616, EC 6.2.1.12). Catalysed by 4-coumarate--CoA ligase: 100899078, 100899449, 100899454, 100908178.
Pyruvate <=> Oxaloacetate. ATP + Pyruvate + HCO3- <=> ADP + Orthophosphate + Oxaloacetate (R00344, EC 6.4.1.1). Catalysed by pyruvate carboxylase: 100904612, 100904900.
Citrate <=> Acetyl-CoA. ATP + Citrate + CoA <=> ADP + Orthophosphate + Acetyl-CoA + Oxaloacetate (R00352, EC 2.3.3.8). Catalysed by ATP citrate (pro-S)-lyase: ATPCL (100901320).
(2S)-Ethylmalonyl-CoA <=> (2R)-Ethylmalonyl-CoA (R09979, EC 5.1.99.1). Catalysed by methylmalonyl-CoA/ethylmalonyl-CoA epimerase: 100898696.
2-Oxoglutarate <=> L-Glutamate. L-Glutamate + NADP+ + H2O <=> 2-Oxoglutarate + Ammonia + NADPH + H+ (R00248, EC 1.4.1.3). Catalysed by glutamate dehydrogenase (NAD(P)+): Gdh (100899163).
D-Erythrose 4-phosphate + Glycerone phosphate <=> Sedoheptulose 1,7-bisphosphate. Sedoheptulose 1,7-bisphosphate <=> Glycerone phosphate + D-Erythrose 4-phosphate (R01829, EC 4.1.2.13). Catalysed by fructose-bisphosphate aldolase, class I: Ald1.
3-Methyl-2-oxobutanoic acid <=> L-Valine. L-Valine + 2-Oxoglutarate <=> 3-Methyl-2-oxobutanoic acid + L-Glutamate (R01214, EC 2.6.1.42). Catalysed by branched-chain amino acid aminotransferase: 100898146, 100909180.
(S)-3-Methyl-2-oxopentanoic acid <=> L-Isoleucine. L-Isoleucine + 2-Oxoglutarate <=> (S)-3-Methyl-2-oxopentanoic acid + L-Glutamate (R02199, EC 2.6.1.42). Catalysed by branched-chain amino acid aminotransferase: 100898146, 100909180.
5-Phospho-alpha-D-ribose 1-diphosphate <=> 1-(5-Phospho-D-ribosyl)-ATP. 1-(5-Phospho-D-ribosyl)-ATP + Diphosphate <=> ATP + 5-Phospho-alpha-D-ribose 1-diphosphate (R01071, EC 2.4.2.17). Catalysed by ATP phosphoribosyltransferase: 100903301.
D-Glycerate <=> 2-Phospho-D-glycerate. D-Glycerate + ATP <=> 2-Phospho-D-glycerate + ADP (R08572, EC 2.7.1.165). Catalysed by glycerate 2-kinase: 100905047.
L-Glutamate <=> L-Glutamyl-tRNA(Glu). tRNA(Glu) + L-Glutamate + ATP <=> L-Glutamyl-tRNA(Glu) + Diphosphate + AMP (R05578, EC 6.1.1.17). Catalysed by glutamyl-tRNA synthetase: GluRS-m (100900923); bifunctional glutamyl/prolyl-tRNA synthetase: GluProRS (100899985).
Malonyl-[acp] methyl ester <=> 3-Ketoglutaryl-[acp] methyl ester. Malonyl-[acp] methyl ester + Malonyl-[acyl-carrier protein] <=> 3-Ketoglutaryl-[acp] methyl ester + CO2 + Acyl-carrier protein (R10115, EC 2.3.1.179). Catalysed by 3-oxoacyl-[acyl-carrier-protein] synthase II: 100902613.
Glutaryl-[acp] methyl ester <=> 3-Ketopimeloyl-[acp] methyl ester. Glutaryl-[acp] methyl ester + Malonyl-[acyl-carrier protein] <=> 3-Ketopimeloyl-[acp] methyl ester + CO2 + Acyl-carrier protein (R10119, EC 2.3.1.179). Catalysed by 3-oxoacyl-[acyl-carrier-protein] synthase II: 100902613.
Uridine <=> alpha-D-Ribose 1-phosphate. Uridine + Orthophosphate <=> Uracil + alpha-D-Ribose 1-phosphate (R01876, EC 2.4.2.3). Catalysed by uridine phosphorylase: 100897739, 100899246.
FMN <=> FAD. ATP + FMN <=> Diphosphate + FAD (R00161, EC 2.7.7.2). Catalysed by FAD synthetase: 100900641.
1-Phosphatidyl-D-myo-inositol <=> (GlcNAc)1 (Ino-P)1. UDP-N-acetyl-D-glucosamine + 1-Phosphatidyl-D-myo-inositol <=> UDP + G00143 (R05916, EC 2.4.1.198). Catalysed by phosphatidylinositol N-acetylglucosaminyltransferase subunit A: PIG-A (100904352); phosphatidylinositol N-acetylglucosaminyltransferase subunit C: PIG-C (108865071); phosphatidylinositol N-acetylglucosaminyltransferase subunit P: PIG-P (100906668).
(GlcNAc)1 (Ino-P)1 <=> (GlcN)1 (Ino-P)1. G00143 + H2O <=> G00144 + Acetate (R05917, EC 3.5.1.89). Catalysed by N-acetylglucosaminylphosphatidylinositol deacetylase: 100898278, 100904067.
(GlcN)1 (Ino-P)1 <=> (GlcN)1 (Ino(acyl)-P)1. G00144 + Palmitoyl-CoA <=> G00145 + CoA (R05918, EC 2.3.-.-). Catalysed by glucosaminylphosphatidylinositol acyltransferase: 100897152.
(GlcN)1 (Ino(acyl)-P)1 <=> (GlcN)1 (Ino(acyl)-P)1 (Man)1. Dolichyl phosphate D-mannose + G00145 <=> Dolichyl phosphate + G00146 (R05919, EC 2.4.1.-). Catalysed by GPI mannosyltransferase 1 subunit M: PIG-M (100899372).
(GlcN)1 (Ino(acyl)-P)1 (Man)1 <=> (GlcN)1 (Ino(acyl)-P)1 (Man)2. G00146 + Dolichyl phosphate D-mannose <=> G13128 + Dolichyl phosphate (R12350, EC 2.4.1.-). Catalysed by GPI mannosyltransferase 2: PIG-V (100905566).
(GlcN)1 (Ino(acyl)-P)1 (Man)3 (EtN)1 (P)1 <=> (GlcN)1 (Ino(acyl)-P)1 (Man)3 (EtN)2 (P)2. Phosphatidylethanolamine + G00149 <=> 1,2-Diacyl-sn-glycerol + G13044 (R08107, EC 2.7.-.-). Catalysed by GPI ethanolamine phosphate transferase 3 subunit O: 100901475.
(GlcN)1 (Ino(acyl)-P)1 (Man)3 (EtN)2 (P)2 <=> (GlcN)1 (Ino(acyl)-P)1 (Man)3 (EtN)3 (P)3. Phosphatidylethanolamine + G13044 <=> 1,2-Diacyl-sn-glycerol + G13152 (R12702, EC 2.7.-.-). Catalysed by ethanolamine phosphate transferase 2 subunit G: 100897843.
meso-2,6-Diaminoheptanedioate <=> L-Lysine. meso-2,6-Diaminoheptanedioate <=> L-Lysine + CO2 (R00451, EC 4.1.1.20). Catalysed by diaminopimelate decarboxylase: 100898201.
L-Cystathionine <=> L-Homocysteine. L-Cystathionine + H2O <=> L-Homocysteine + Ammonia + Pyruvate (R01286, EC 4.4.1.13). Catalysed by kynurenine---oxoglutarate transaminase / cysteine-S-conjugate beta-lyase / glutamine---phenylpyruvate transaminase: Kyat (100899183).
(GlcNAc)3 (Man)5 (Asn)1 <=> (GlcNAc)3 (Man)3 (Asn)1. G00013 + 2 H2O <=> G00014 + 2 alpha-D-Mannose (R05984, EC 3.2.1.114). Catalysed by alpha-mannosidase II: alpha-Man-IIa (100904342).
(GlcNAc)3 (Man)3 (Asn)1 <=> (GlcNAc)4 (Man)3 (Asn)1. UDP-N-acetyl-D-glucosamine + G00014 <=> UDP + G00015 (R05985, EC 2.4.1.143). Catalysed by alpha-1,6-mannosyl-glycoprotein beta-1,2-N-acetylglucosaminyltransferase: Mgat2 (100908867).
(GlcNAc)4 (Man)3 (Asn)1 <=> (GlcNAc)5 (Man)3 (Asn)1. UDP-N-acetyl-D-glucosamine + G00015 <=> UDP + G00020 (R05987, EC 2.4.1.145). Catalysed by alpha-1,3-mannosylglycoprotein beta-1,4-N-acetylglucosaminyltransferase A/B: Mgat4a (100909287).
(GlcNAc)4 (Man)3 (Asn)1 <=> Core fucose. GDP-L-fucose + G00015 <=> GDP + Core fucose (R05988, EC 2.4.1.68). Catalysed by glycoprotein 6-alpha-L-fucosyltransferase: 100902249, 100906923, 108865279.
Heparan sulfate <=> (GlcA)2 (GlcN)1 (GlcNAc)1 (LIdoA)1 (S)4. Heparan sulfate + H2O <=> Heparan sulfate + G13034 (R07811, EC 3.2.1.166). Catalysed by heparanase: 100898075.
(GlcA)2 (GlcN)1 (GlcNAc)1 (S)2 <=> (GlcA)2 (GlcNAc)2 (S)2. Acetyl-CoA + G13037 <=> CoA + G13038 (R07815, EC 2.3.1.78). Catalysed by heparan-alpha-glucosaminide N-acetyltransferase: Hgsnat (100900363).
(GlcA)2 (GlcNAc)2 (S)2 <=> (GlcA)2 (GlcNAc)1 (S)2. G13038 + H2O <=> G13039 + N-Acetyl-D-glucosamine (R07816, EC 3.2.1.50). Catalysed by alpha-N-acetylglucosaminidase: Naglu (100903987).
(GlcA)2 (GlcNAc)1 (S)1 <=> (GlcA)1 (GlcNAc)1 (S)1. G13040 + H2O <=> G09660 + D-Glucuronate (R07818, EC 3.2.1.31). Catalysed by beta-glucuronidase: 100898398.
5-Carboxy-2-pentenoyl-CoA <=> (3S)-3-Hydroxyadipyl-CoA. 5-Carboxy-2-pentenoyl-CoA + H2O <=> (3S)-3-Hydroxyadipyl-CoA (R06942, EC 4.2.1.17). Catalysed by enoyl-CoA hydratase: 100904203; enoyl-CoA hydratase / long-chain 3-hydroxyacyl-CoA dehydrogenase: 100900181.
(3S)-3-Hydroxyadipyl-CoA <=> 3-Oxoadipyl-CoA. (3S)-3-Hydroxyadipyl-CoA + NAD+ <=> 3-Oxoadipyl-CoA + NADH + H+ (R06941, EC 1.1.1.35). Catalysed by 3-hydroxyacyl-CoA dehydrogenase: 100904952.
Oxaloacetate <=> L-Aspartate. L-Aspartate + 2-Oxoglutarate <=> Oxaloacetate + L-Glutamate (R00355, EC 2.6.1.1). Catalysed by aspartate aminotransferase, cytoplasmic: Got1; aspartate aminotransferase, mitochondrial: Got2, 100908879.
Pyruvate <=> L-Alanine. L-Alanine + 2-Oxoglutarate <=> Pyruvate + L-Glutamate (R00258, EC 2.6.1.2). Catalysed by alanine transaminase: 100898839.
Acetate <=> Acetyl-CoA. ATP + Acetate + CoA <=> AMP + Diphosphate + Acetyl-CoA (R00235, EC 6.2.1.1). Catalysed by acetyl-CoA synthetase: AcCoAS (100907824).
L-Gulonate <=> L-Gulono-1,4-lactone. L-Gulono-1,4-lactone + H2O <=> L-Gulonate (R02933, EC 3.1.1.17). Catalysed by gluconolactonase: 100901658, 108864198.
2-Oxo-3-hydroxy-4-phosphobutanoate <=> O-Phospho-4-hydroxy-L-threonine. O-Phospho-4-hydroxy-L-threonine + 2-Oxoglutarate <=> 2-Oxo-3-hydroxy-4-phosphobutanoate + L-Glutamate (R05085, EC 2.6.1.52). Catalysed by phosphoserine aminotransferase: 100907004.
Pyridoxine phosphate <=> Pyridoxal phosphate. Pyridoxine phosphate + Oxygen <=> Hydrogen peroxide + Pyridoxal phosphate (R00278, EC 1.4.3.5). Catalysed by pyridoxamine 5'-phosphate oxidase: 100902791.
Thiamin monophosphate <=> Thiamine. Thiamin monophosphate + H2O <=> Thiamine + Orthophosphate (R02135, EC 3.1.3.1, 3.1.3.2). Catalysed by alkaline phosphatase: 100904800, 100908701, 100909334; low molecular weight phosphotyrosine protein phosphatase: 100897521.
Thiamine <=> Thiamin diphosphate. ATP + Thiamine <=> AMP + Thiamin diphosphate (R00619, EC 2.7.6.2). Catalysed by thiamine pyrophosphokinase: 100898269.
17alpha-Hydroxypregnenolone <=> 17alpha-Hydroxyprogesterone. 17alpha-Hydroxypregnenolone + NAD+ <=> 17alpha-Hydroxyprogesterone + NADH + H+ (R03327, EC 1.1.1.145, 5.3.3.1). Catalysed by 3beta-hydroxy-Delta5-steroid dehydrogenase / steroid Delta-isomerase: 100898467.
5alpha-Pregnan-17alpha-ol-3,20-dione <=> 5alpha-Pregnane-3alpha,17alpha-diol-20-one. 5alpha-Pregnan-17alpha-ol-3,20-dione + NADH + H+ <=> 5alpha-Pregnane-3alpha,17alpha-diol-20-one + NAD+ (R13216, EC 1.1.1.239). Catalysed by 17beta-estradiol 17-dehydrogenase / all-trans-retinol dehydrogenase (NAD+) / 3alpha(17beta)-hydroxysteroid dehydrogenase (NAD+): 100904473.
Androstan-3alpha,17beta-diol <=> Dihydrotestosterone. Androstan-3alpha,17beta-diol + NAD+ <=> Dihydrotestosterone + NADH + H+ (R04330, EC 1.1.1.239, 1.1.1.-). Catalysed by 17beta-estradiol 17-dehydrogenase / all-trans-retinol dehydrogenase (NAD+) / 3alpha(17beta)-hydroxysteroid dehydrogenase (NAD+): 100904473; 11-cis-retinol dehydrogenase / 3alpha-hydroxysteroid dehydrogenase: 100897358.
2-trans,6-trans-Farnesal <=> Farnesoic acid. 2-trans,6-trans-Farnesal + NAD+ + H2O <=> Farnesoic acid + NADH + H+ (R08146, EC 1.2.1.3). Catalysed by aldehyde dehydrogenase (NAD+): 100903737, Aldh, 100908807.
Farnesoic acid <=> Methyl farnesoate. Farnesoic acid + S-Adenosyl-L-methionine <=> Methyl farnesoate + S-Adenosyl-L-homocysteine (R08147, EC 2.1.1.325). Catalysed by juvenile hormone-III synthase: jhamt (100909266).
Juvenile hormone III acid <=> Juvenile hormone III. Juvenile hormone III acid + S-Adenosyl-L-methionine <=> Juvenile hormone III + S-Adenosyl-L-homocysteine (R08151, EC 2.1.1.325). Catalysed by juvenile hormone-III synthase: jhamt.
Pregnenolone <=> Progesterone. Pregnenolone + NAD+ <=> Progesterone + NADH + H+ (R02216, EC 1.1.1.145, 5.3.3.1). Catalysed by 3beta-hydroxy-Delta5-steroid dehydrogenase / steroid Delta-isomerase: 100898467.
[Protein]-L-serine + UDP-N-acetyl-D-galactosamine <=> Tn antigen. UDP-N-acetyl-D-galactosamine + [Protein]-L-serine <=> UDP + Tn antigen (R05907, EC 2.4.1.41). Catalysed by polypeptide N-acetylgalactosaminyltransferase: Pgant6 (100902628), 100903470, Pgant5 (100905732), 100906168, 100906496, 100908042, 100908043, 100909279.
Tn antigen <=> Thomsen-Friedenreich antigen. UDP-D-galactose + Tn antigen <=> UDP + Thomsen-Friedenreich antigen (R05908, EC 2.4.1.122). Catalysed by glycoprotein-N-acetylgalactosamine 3-beta-galactosyltransferase: 100897749, 100901588, 100906779.
L-Cystathionine <=> L-Cysteine. L-Cystathionine + H2O <=> L-Cysteine + Ammonia + 2-Oxobutanoate (R01001, EC 4.4.1.1). Catalysed by cystathionine gamma-lyase: Cth (100905034).
6-Pyruvoyltetrahydropterin <=> Tetrahydrobiopterin. Tetrahydrobiopterin + 2 NADP+ <=> 6-Pyruvoyltetrahydropterin + 2 NADPH + 2 H+ (R08208, EC 1.1.1.153). Catalysed by sepiapterin reductase: 100905212.
L-Serine <=> O-Acetyl-L-serine. L-Serine + Acetyl-CoA <=> O-Acetyl-L-serine + CoA (R00586, EC 2.3.1.30). Catalysed by serine O-acetyltransferase: 100908909.
N-Acetyl-D-mannosamine 6-phosphate <=> N-Acetylneuraminate 9-phosphate. N-Acetylneuraminate 9-phosphate + Orthophosphate <=> N-Acetyl-D-mannosamine 6-phosphate + Phosphoenolpyruvate + H2O (R04435, EC 2.5.1.56, 2.5.1.57). Catalysed by sialic acid synthase: NANS (100901930).
N-Acetylneuraminate <=> CMP-N-acetylneuraminate. CTP + N-Acetylneuraminate <=> Diphosphate + CMP-N-acetylneuraminate (R01117, EC 2.7.7.43). Catalysed by N-acylneuraminate/3-deoxy-D-glycero-D-galacto-nononate cytidylyltransferase: Csas (100906979).
Ammonia <=> L-Glutamine. ATP + L-Glutamate + Ammonia <=> ADP + Orthophosphate + L-Glutamine (R00253, EC 6.3.1.2). Catalysed by glutamine synthetase: 100898223, 100901163, 100901446, 100902604, 100904127, 100906301, 100908202.
